AGORA 1.03 Eubacterium cellulosolvens 6: Fatty acid synthesis
Organism: Eubacterium cellulosolvens 6
129 reactions and 10 genes.

1. 3-hydroxyacyl-[acyl-carrier-protein] dehydratase (n-C12:1), EC 4.2.1.61
   (R)-3-hydroxy-cis-dodec-5-enoyl-[acyl-carrier protein] -> H2O + trans-3-cis-5-dodecenoyl-[acyl-carrier protein]  (cytosol)

2. enoyl-[acyl-carrier-protein] reductase (NADH) (n-C12:1), EC 1.3.1.9
   H+ + NADH + trans-3-cis-5-dodecenoyl-[acyl-carrier protein] -> cis-dodec-5-enoyl-[acyl-carrier protein] (n-C12:1) + NAD+  (cytosol)

3. 3-oxoacyl-[acyl-carrier-protein] synthase (n-C14:1), EC 2.3.1.41
   cis-dodec-5-enoyl-[acyl-carrier protein] (n-C12:1) + H+ + Malonyl-[acyl-carrier protein] -> 3-oxo-cis-myristol-7-eoyl-[acyl-carrier protein] + acyl carrier protein + CO2  (cytosol)

4. acyl-[acyl-carrier-protein] synthetase  (n-C18:0), EC 6.2.1.20
   acyl carrier protein + ATP + octadecanoate (n-C18:0) -> AMP + Octadecanoyl-ACP (n-C18:0ACP) + Diphosphate  (cytosol)

5. acyl-[acyl-carrier-protein] synthetase  (n-C12:0), EC 6.2.1.
   acyl carrier protein + ATP + laurate -> AMP + Dodecanoyl-ACP (n-C12:0ACP) + Diphosphate  (cytosol)

6. 3-oxoacyl-[acyl-carrier-protein] synthase (n-C14:0), EC 2.3.1.86
   Dodecanoyl-ACP (n-C12:0ACP) + H+ + Malonyl-[acyl-carrier protein] -> 3-Oxotetradecanoyl-[acyl-carrier protein] + acyl carrier protein + CO2  (cytosol)
   Genes: g.2673.peg.2131 and g.2673.peg.2109

7. 3-oxoacyl-[acyl-carrier-protein] reductase (n-C14:0), EC 1.1.1.100, 2.3.1.-, 2.3.1.85
   3-Oxotetradecanoyl-[acyl-carrier protein] + H+ + NADPH <-> (R)-3-Hydroxytetradecanoyl-[acyl-carrier protein] + NADP+  (cytosol)
   Genes: g.2673.peg.2223 or g.2673.peg.1649

8. 3-hydroxyacyl-[acyl-carrier-protein] dehydratase (n-C14:0), EC 2.3.1.-, 2.3.1.85, 2.3.1.86
   (R)-3-Hydroxytetradecanoyl-[acyl-carrier protein] -> H2O + trans-Tetradec-2-enoyl-[acyl-carrier protein]  (cytosol)

9. enoyl-[acyl-carrier-protein] reductase (NADH) (n-C14:0), EC 2.3.1.-
   H+ + NADH + trans-Tetradec-2-enoyl-[acyl-carrier protein] -> Myristoyl-ACP (n-C14:0ACP) + NAD+  (cytosol)

10. 3-oxoacyl-[acyl-carrier-protein] synthase (n-C16:0), EC 2.3.1.86
   H+ + Malonyl-[acyl-carrier protein] + Myristoyl-ACP (n-C14:0ACP) -> 3-Oxohexadecanoyl-[acyl-carrier protein] + acyl carrier protein + CO2  (cytosol)
   Genes: g.2673.peg.2131 and g.2673.peg.2109

11. 3-oxoacyl-[acyl-carrier-protein] reductase (n-C16:0), EC 1.1.1.100, 2.3.1.-, 2.3.1.85
   3-Oxohexadecanoyl-[acyl-carrier protein] + H+ + NADPH <-> R-3-hydroxypalmitoyl-[acyl-carrier protein] + NADP+  (cytosol)
   Genes: g.2673.peg.1649 or g.2673.peg.2223

12. 3-hydroxyacyl-[acyl-carrier-protein] dehydratase (n-C16:0), EC 2.3.1.-, 2.3.1.85, 2.3.1.86
   R-3-hydroxypalmitoyl-[acyl-carrier protein] -> H2O + trans-Hexadec-2-enoyl-[acyl-carrier protein]  (cytosol)

13. enoyl-[acyl-carrier-protein] reductase (NADH) (n-C16:0), EC 1.3.1.9
   H+ + NADH + trans-Hexadec-2-enoyl-[acyl-carrier protein] -> NAD+ + Palmitoyl-ACP (n-C16:0ACP)  (cytosol)

14. 3-oxoacyl-[acyl-carrier-protein] synthase (n-C18:0), EC 2.3.1.41
   H+ + Malonyl-[acyl-carrier protein] + Palmitoyl-ACP (n-C16:0ACP) -> 3-Oxooctadecanoyl-[acyl-carrier protein] + acyl carrier protein + CO2  (cytosol)
   Genes: g.2673.peg.2131 and g.2673.peg.2109

15. 3-oxoacyl-[acyl-carrier-protein] reductase (n-C18:0), EC 1.1.1.100
   3-Oxooctadecanoyl-[acyl-carrier protein] + H+ + NADPH <-> (R)-3-Hydroxyoctadecanoyl-[acyl-carrier protein] + NADP+  (cytosol)
   Genes: g.2673.peg.1649 or g.2673.peg.2223

16. 3-hydroxyacyl-[acyl-carrier-protein] dehydratase (n-C18:0), EC 2.3.1.-, 4.2.1.-, 4.2.1.61
   (R)-3-Hydroxyoctadecanoyl-[acyl-carrier protein] -> H2O + trans-octadec-2-enoyl-[acyl-carrier protein]  (cytosol)

17. enoyl-[acyl-carrier-protein] reductase (NADH) (n-C18:0), EC 1.3.1.9
   H+ + NADH + trans-octadec-2-enoyl-[acyl-carrier protein] -> NAD+ + Octadecanoyl-ACP (n-C18:0ACP)  (cytosol)

18. 3-hydroxy-palmetoyl-ACP synthesis
   2 H+ + Malonyl-[acyl-carrier protein] + Myristoyl-ACP (n-C14:0ACP) + NADPH -> R-3-hydroxypalmitoyl-[acyl-carrier protein] + acyl carrier protein + CO2 + NADP+  (cytosol)

19. 3-hydroxyacyl-[acyl-carrier-protein] dehydratase (n-C14:1), EC 4.2.1.61
   (R)-3-hydroxy-cis-myristol-7-eoyl-[acyl-carrier protein] -> H2O + trans-3-cis-7-myristoleoyl-[acyl-carrier protein]  (cytosol)

20. enoyl-[acyl-carrier-protein] reductase (NADH) (n-C14:1), EC 1.3.1.9
   H+ + NADH + trans-3-cis-7-myristoleoyl-[acyl-carrier protein] -> NAD+ + cis-tetradec-7-enoyl-[acyl-carrier protein] (n-C14:1)  (cytosol)

21. 3-oxoacyl-[acyl-carrier-protein] synthase (n-C16:1), EC 2.3.1.41
   H+ + Malonyl-[acyl-carrier protein] + cis-tetradec-7-enoyl-[acyl-carrier protein] (n-C14:1) -> 3-oxo-cis-palm-9-eoyl-[acyl-carrier protein] + acyl carrier protein + CO2  (cytosol)

22. 3-hydroxyacyl-[acyl-carrier-protein] dehydratase (n-C16:1), EC 4.2.1.61
   (R)-3-hydroxy-cis-palm-9-eoyl-[acyl-carrier protein] -> H2O + trans-3-cis-9-palmitoleoyl-[acyl-carrier protein]  (cytosol)

23. enoyl-[acyl-carrier-protein] reductase (NADH) (n-C16:1), EC 1.3.1.9
   H+ + NADH + trans-3-cis-9-palmitoleoyl-[acyl-carrier protein] -> cis-hexadec-9-enoyl-[acyl-carrier protein] (n-C16:1) + NAD+  (cytosol)

24. 3-oxoacyl-[acyl-carrier-protein] synthase (n-C18:1), EC 2.3.1.179
   H+ + cis-hexadec-9-enoyl-[acyl-carrier protein] (n-C16:1) + Malonyl-[acyl-carrier protein] -> 3-oxo-cis-vacc-11-enoyl-[acyl-carrier protein] + acyl carrier protein + CO2  (cytosol)

25. 3-hydroxyacyl-[acyl-carrier-protein] dehydratase (n-C18:1), EC 4.2.1.61
   (R)-3-hydroxy-cis-vacc-11-enoyl-[acyl-carrier protein] -> H2O + trans-3-cis-11-vacceoyl-[acyl-carrier protein]  (cytosol)

26. enoyl-[acyl-carrier-protein] reductase (NADH) (n-C18:1), EC 1.3.1.9
   H+ + NADH + trans-3-cis-11-vacceoyl-[acyl-carrier protein] -> NAD+ + cis-octadec-11-enoyl-[acyl-carrier protein] (n-C18:1)  (cytosol)

27. 10-methyl-undecanoyl-ACPmalonyl-[acyl-carrier-protein] C-acyltransferase (decarboxylating)
   10-methyl-undecanoyl-ACP + H+ + Malonyl-[acyl-carrier protein] -> 12-methyl-3-oxo-tridecanoyl-ACP + acyl carrier protein + CO2  (cytosol)
   Genes: g.2673.peg.2131 and g.2673.peg.2109

28. 12-methyl-3-oxo-tridecanoyl-ACPNADP+ oxidoreductase
   12-methyl-3-oxo-tridecanoyl-ACP + H+ + NADPH <-> 12-methyl-3-hydroxy-tridecanoyl-ACP + NADP+  (cytosol)
   Genes: g.2673.peg.1649 or g.2673.peg.2223

29. 3-oxoacyl-[acyl-carrier-protein] synthase (n-C12:1), EC 2.3.1.41
   cis-dec-3-enoyl-[acyl-carrier protein] (n-C10:1) + H+ + Malonyl-[acyl-carrier protein] -> 3-oxo-cis-dodec-5-enoyl-[acyl-carrier protein] + acyl carrier protein + CO2  (cytosol)

30. 12-methyl-tridecanoyl-ACPmalonyl-[acyl-carrier-protein] C-acyltransferase (decarboxylating)
   12-methyl-tridecanoyl-ACP + H+ + Malonyl-[acyl-carrier protein] -> 14-methyl-3-oxo-pentadecanoyl-ACP + acyl carrier protein + CO2  (cytosol)
   Genes: g.2673.peg.2131 and g.2673.peg.2109

31. 14-methyl-3-oxo-pentadecanoyl-ACPNADP+ oxidoreductase
   14-methyl-3-oxo-pentadecanoyl-ACP + H+ + NADPH <-> 14-methyl-3-hydroxy-pentadecanoyl-ACP + NADP+  (cytosol)
   Genes: g.2673.peg.2223 or g.2673.peg.1649

32. 2-methylpropionyl-ACPmalonyl-[acyl-carrier-protein] C-acyltransferase (decarboxylating)
   2-methylpropionyl-ACP,isobutyryl-ACP + H+ + Malonyl-[acyl-carrier protein] -> 4-methyl-3-oxo-pentanoyl-ACP + acyl carrier protein + CO2  (cytosol)
   Genes: g.2673.peg.2131 and g.2673.peg.2109

33. 4-methyl-3-oxo-pentanoyl-ACPNADP+ oxidoreductase
   4-methyl-3-oxo-pentanoyl-ACP + H+ + NADPH <-> 4-methyl-3-hydroxy-pentanoyl-ACP + NADP+  (cytosol)
   Genes: g.2673.peg.2223 or g.2673.peg.1649

34. 3-methylbutanoyl-ACPmalonyl-[acyl-carrier-protein] C-acyltransferase (decarboxylating)
   3-methylbutanoyl-ACP,isovaleryl-ACP + H+ + Malonyl-[acyl-carrier protein] -> 5-methyl-3-oxo-hexanoyl-ACP + acyl carrier protein + CO2  (cytosol)
   Genes: g.2673.peg.2109 and g.2673.peg.2131

35. 5-methyl-3-oxo-hexanoyl-ACPNADP+ oxidoreductase
   5-methyl-3-oxo-hexanoyl-ACP + H+ + NADPH <-> 5-methyl-3-hydroxy-hexanoyl-ACP + NADP+  (cytosol)
   Genes: g.2673.peg.1649 or g.2673.peg.2223

36. 5-methyl-3-hydroxy-hexanoyl-ACP hydro-lyase
   5-methyl-3-hydroxy-hexanoyl-ACP -> 5-methyl-trans-hex-2-enoyl-ACP + H2O  (cytosol)
   Genes: unknown gene

37. 5-methyl-trans-hex-2-enoyl-ACPNAD+ oxidoreductase (A-specific)
   5-methyl-trans-hex-2-enoyl-ACP + H+ + NADH -> 5-methyl-hexanoyl-ACP + NAD+  (cytosol)
   Genes: unknown gene

38. 5-methyl-hexanoyl-ACPmalonyl-[acyl-carrier-protein] C-acyltransferase (decarboxylating)
   5-methyl-hexanoyl-ACP + H+ + Malonyl-[acyl-carrier protein] -> 7-methyl-3-oxo-octanoyl-ACP + acyl carrier protein + CO2  (cytosol)
   Genes: g.2673.peg.2131 and g.2673.peg.2109

39. 7-methyl-3-oxo-octanoyl-ACPNADP+ oxidoreductase
   7-methyl-3-oxo-octanoyl-ACP + H+ + NADPH <-> 7-methyl-3-hydroxy-octanoyl-ACP + NADP+  (cytosol)
   Genes: g.2673.peg.2223 or g.2673.peg.1649

40. 7-methyl-3-hydroxy-octanoyl-ACP hydro-lyase
   7-methyl-3-hydroxy-octanoyl-ACP -> 7-methyl-trans-oct-2-enoyl-ACP + H2O  (cytosol)
   Genes: unknown gene

41. 7-methyl-trans-oct-2-enoyl-ACPNAD+ oxidoreductase (A-specific)
   7-methyl-trans-oct-2-enoyl-ACP + H+ + NADH -> 7-methyl-octanoyl-ACP + NAD+  (cytosol)
   Genes: unknown gene

42. 7-methyl-octanoyl-ACPmalonyl-[acyl-carrier-protein] C-acyltransferase (decarboxylating)
   7-methyl-octanoyl-ACP + H+ + Malonyl-[acyl-carrier protein] -> 9-methyl-3-oxo-decanoyl-ACP + acyl carrier protein + CO2  (cytosol)
   Genes: g.2673.peg.2109 and g.2673.peg.2131

43. 9-methyl-3-oxo-decanoyl-ACPNADP+ oxidoreductase
   9-methyl-3-oxo-decanoyl-ACP + H+ + NADPH <-> 9-methyl-3-hydroxy-decanoyl-ACP + NADP+  (cytosol)
   Genes: g.2673.peg.1649 or g.2673.peg.2223

44. 9-methyl-3-hydroxy-decanoyl-ACP hydro-lyase
   9-methyl-3-hydroxy-decanoyl-ACP -> 9-methyl-trans-dec-2-enoyl-ACP + H2O  (cytosol)
   Genes: unknown gene

45. 9-methyl-trans-dec-2-enoyl-ACPNAD+ oxidoreductase (A-specific)
   9-methyl-trans-dec-2-enoyl-ACP + H+ + NADH -> 9-methyl-decanoyl-ACP + NAD+  (cytosol)
   Genes: unknown gene

46. 9-methyl-decanoyl-ACPmalonyl-[acyl-carrier-protein] C-acyltransferase (decarboxylating)
   9-methyl-decanoyl-ACP + H+ + Malonyl-[acyl-carrier protein] -> 11-methyl-3-oxo-dodecanoyl-ACP + acyl carrier protein + CO2  (cytosol)
   Genes: g.2673.peg.2131 and g.2673.peg.2109

47. 11-methyl-3-oxo-dodecanoyl-ACPNADP+ oxidoreductase
   11-methyl-3-oxo-dodecanoyl-ACP + H+ + NADPH <-> 11-methyl-3-hydroxy-dodecanoyl-ACP + NADP+  (cytosol)
   Genes: g.2673.peg.2223 or g.2673.peg.1649

48. 11-methyl-3-hydroxy-dodecanoyl-ACP hydro-lyase
   11-methyl-3-hydroxy-dodecanoyl-ACP -> 11-methyl-trans-dodec-2-enoyl-ACP + H2O  (cytosol)
   Genes: unknown gene

49. 11-methyl-trans-dodec-2-enoyl-ACPNAD+ oxidoreductase (A-specific)
   11-methyl-trans-dodec-2-enoyl-ACP + H+ + NADH -> 11-methyl-dodecanoyl-ACP + NAD+  (cytosol)
   Genes: unknown gene

50. 11-methyl-dodecanoyl-ACPmalonyl-[acyl-carrier-protein] C-acyltransferase (decarboxylating)
   11-methyl-dodecanoyl-ACP + H+ + Malonyl-[acyl-carrier protein] -> 13-methyl-3-oxo-tetra-decanoyl-ACP + acyl carrier protein + CO2  (cytosol)
   Genes: g.2673.peg.2109 and g.2673.peg.2131

51. 13-methyl-3-oxo-tetra-decanoyl-ACPNADP+ oxidoreductase
   13-methyl-3-oxo-tetra-decanoyl-ACP + H+ + NADPH <-> 13-methyl-3-hydroxy-tetra-decanoyl-ACP + NADP+  (cytosol)
   Genes: g.2673.peg.1649 or g.2673.peg.2223

52. 13-methyl-3-hydroxy-tetra-decanoyl-ACP hydro-lyase
   13-methyl-3-hydroxy-tetra-decanoyl-ACP -> 13-methyl-trans-tetra-dec-2-enoyl-ACP + H2O  (cytosol)
   Genes: unknown gene

53. 13-methyl-trans-tetra-dec-2-enoyl-ACPNAD+ oxidoreductase (A-specific)
   13-methyl-trans-tetra-dec-2-enoyl-ACP + H+ + NADH -> 13-methyl-tetra-decanoyl-ACP + NAD+  (cytosol)
   Genes: unknown gene

54. 13-methyl-tetra-decanoyl-ACPmalonyl-[acyl-carrier-protein] C-acyltransferase (decarboxylating)
   13-methyl-tetra-decanoyl-ACP + H+ + Malonyl-[acyl-carrier protein] -> 15-methyl-3-oxo-hexa-decanoyl-ACP + acyl carrier protein + CO2  (cytosol)
   Genes: g.2673.peg.2131 and g.2673.peg.2109

55. 15-methyl-3-oxo-hexa-decanoyl-ACPNADP+ oxidoreductase
   15-methyl-3-oxo-hexa-decanoyl-ACP + H+ + NADPH <-> 15-methyl-3-hydroxy-hexa-decanoyl-ACP + NADP+  (cytosol)
   Genes: g.2673.peg.2223 or g.2673.peg.1649

56. 15-methyl-3-hydroxy-hexa-decanoyl-ACP hydro-lyase
   15-methyl-3-hydroxy-hexa-decanoyl-ACP -> 15-methyl-trans-hexa-dec-2-enoyl-ACP + H2O  (cytosol)
   Genes: unknown gene

57. 15mtpalm2eACP[c][e]:nad[c]P+ oxidoreductase (A-specific)
   15-methyl-trans-hexa-dec-2-enoyl-ACP + H+ + NADPH -> 15-methyl-hexa-decanoyl-ACP + NADP+  (cytosol)
   Genes: unknown gene

58. 4-methyl-3-oxo-hexanoyl-ACPmalonyl-[acyl-carrier-protein] C-acyltransferase (decarboxylating)
   2-methylbutanoyl-ACP,2-methylbutyryl-ACP + H+ + Malonyl-[acyl-carrier protein] -> 4-methyl-3-oxo-hexanoyl-ACP + acyl carrier protein + CO2  (cytosol)
   Genes: g.2673.peg.2131 and g.2673.peg.2109

59. 4-methyl-3-oxo-hexanoyl-ACPNADP+ oxidoreductase
   4-methyl-3-oxo-hexanoyl-ACP + H+ + NADPH <-> 4-methyl-3-hydroxy-hexanoyl-ACP + NADP+  (cytosol)
   Genes: g.2673.peg.1649 or g.2673.peg.2223

60. 4-methyl-3-hydroxy-hexanoyl-ACP hydro-lyase
   4-methyl-3-hydroxy-hexanoyl-ACP -> 4-methyl-trans-hex-2-enoyl-ACP + H2O  (cytosol)
   Genes: unknown gene

61. 4-methyl-trans-hex-2-enoyl-ACPNAD+ oxidoreductase (A-specific)
   4-methyl-trans-hex-2-enoyl-ACP + H+ + NADH -> 4-methyl-hexanoyl-ACP + NAD+  (cytosol)
   Genes: unknown gene

62. 4-methyl-hexanoyl-ACPmalonyl-[acyl-carrier-protein] C-acyltransferase (decarboxylating)
   4-methyl-hexanoyl-ACP + H+ + Malonyl-[acyl-carrier protein] -> 6-methyl-3-oxo-octanoyl-ACP + acyl carrier protein + CO2  (cytosol)
   Genes: g.2673.peg.2109 and g.2673.peg.2131

63. 6-methyl-3-oxo-octanoyl-ACPNADP+ oxidoreductase
   6-methyl-3-oxo-octanoyl-ACP + H+ + NADPH <-> 6-methyl-3-hydroxy-octanoyl-ACP + NADP+  (cytosol)
   Genes: g.2673.peg.2223 or g.2673.peg.1649

64. 6-methyl-3-hydroxy-octanoyl-ACP hydro-lyase
   6-methyl-3-hydroxy-octanoyl-ACP -> 6-methyl-trans-oct-2-enoyl-ACP + H2O  (cytosol)
   Genes: unknown gene

65. 6-methyl-trans-oct-2-enoyl-ACPNAD+ oxidoreductase (A-specific)
   6-methyl-trans-oct-2-enoyl-ACP + H+ + NADH -> 6-methyl-octanoyl-ACP + NAD+  (cytosol)
   Genes: unknown gene

66. 6-methyl-octanoyl-ACPmalonyl-[acyl-carrier-protein] C-acyltransferase (decarboxylating)
   6-methyl-octanoyl-ACP + H+ + Malonyl-[acyl-carrier protein] -> 8-methyl-3-oxo-decanoyl-ACP + acyl carrier protein + CO2  (cytosol)
   Genes: g.2673.peg.2131 and g.2673.peg.2109

67. 8-methyl-3-oxo-decanoyl-ACPNADP+ oxidoreductase
   8-methyl-3-oxo-decanoyl-ACP + H+ + NADPH <-> 8-methyl-3-hydroxy-decanoyl-ACP + NADP+  (cytosol)
   Genes: g.2673.peg.1649 or g.2673.peg.2223

68. 8-methyl-3-hydroxy-decanoyl-ACP hydro-lyase
   8-methyl-3-hydroxy-decanoyl-ACP -> 8-methyl-trans-dec-2-enoyl-ACP + H2O  (cytosol)
   Genes: unknown gene

69. 8-methyl-trans-dec-2-enoyl-ACPNAD+ oxidoreductase (A-specific)
   8-methyl-trans-dec-2-enoyl-ACP + H+ + NADH -> 8-methyl-decanoyl-ACP + NAD+  (cytosol)
   Genes: unknown gene

70. 8-methyl-decanoyl-ACPmalonyl-[acyl-carrier-protein] C-acyltransferase (decarboxylating)
   8-methyl-decanoyl-ACP + H+ + Malonyl-[acyl-carrier protein] -> 10-methyl-3-oxo-dodecanoyl-ACP + acyl carrier protein + CO2  (cytosol)
   Genes: g.2673.peg.2109 and g.2673.peg.2131

71. 10-methyl-3-oxo-dodecanoyl-ACPNADP+ oxidoreductase
   10-methyl-3-oxo-dodecanoyl-ACP + H+ + NADPH <-> 10-methyl-3-hydroxy-dodecanoyl-ACP + NADP+  (cytosol)
   Genes: g.2673.peg.1649 or g.2673.peg.2223

72. 10-methyl-3-hydroxy-dodecanoyl-ACP hydro-lyase
   10-methyl-3-hydroxy-dodecanoyl-ACP -> 10-methyl-trans-dodec-2-enoyl-ACP + H2O  (cytosol)
   Genes: unknown gene

73. 10-methyl-trans-dodec-2-enoyl-ACPNAD+ oxidoreductase (A-specific)
   10-methyl-trans-dodec-2-enoyl-ACP + H+ + NADH -> 10-methyl-dodecanoyl-ACP + NAD+  (cytosol)
   Genes: unknown gene

74. 10-methyl-dodecanoyl-ACPmalonyl-[acyl-carrier-protein] C-acyltransferase (decarboxylating)
   10-methyl-dodecanoyl-ACP + H+ + Malonyl-[acyl-carrier protein] -> 12-methyl-3-oxo-tetra-decanoyl-ACP + acyl carrier protein + CO2  (cytosol)
   Genes: g.2673.peg.2109 and g.2673.peg.2131

75. 12-methyl-3-oxo-tetra-decanoyl-ACPNADP+ oxidoreductase
   12-methyl-3-oxo-tetra-decanoyl-ACP + H+ + NADPH <-> 12-methyl-3-hydroxy-tetra-decanoyl-ACP + NADP+  (cytosol)
   Genes: g.2673.peg.2223 or g.2673.peg.1649

76. 12-methyl-3-hydroxy-tetra-decanoyl-ACP hydro-lyase
   12-methyl-3-hydroxy-tetra-decanoyl-ACP -> 12-methyl-trans-tetra-dec-2-enoyl-ACP + H2O  (cytosol)
   Genes: unknown gene

77. 12-methyl-trans-tetra-dec-2-enoyl-ACPNAD+ oxidoreductase (A-specific)
   12-methyl-trans-tetra-dec-2-enoyl-ACP + H+ + NADH -> 12-methyl-tetra-decanoyl-ACP + NAD+  (cytosol)
   Genes: unknown gene

78. 12-methyl-tetra-decanoyl-ACPmalonyl-[acyl-carrier-protein] C-acyltransferase (decarboxylating)
   12-methyl-tetra-decanoyl-ACP + H+ + Malonyl-[acyl-carrier protein] -> 14-methyl-3-oxo-hexa-decanoyl-ACP + acyl carrier protein + CO2  (cytosol)
   Genes: g.2673.peg.2109 and g.2673.peg.2131

79. 14-methyl-3-oxo-hexa-decanoyl-ACPNADP+ oxidoreductase
   14-methyl-3-oxo-hexa-decanoyl-ACP + H+ + NADPH <-> 14-methyl-3-hydroxy-hexa-decanoyl-ACP + NADP+  (cytosol)
   Genes: g.2673.peg.2223 or g.2673.peg.1649

80. 14-methyl-3-hydroxy-hexa-decanoyl-ACP hydro-lyase
   14-methyl-3-hydroxy-hexa-decanoyl-ACP -> 14-methyl-trans-hexa-dec-2-enoyl-ACP + H2O  (cytosol)
   Genes: unknown gene

81. 14-methyl-trans-hexa-dec-2-enoyl-ACPNAD+ oxidoreductase (A-specific)
   14-methyl-trans-hexa-dec-2-enoyl-ACP + H+ + NADH -> 14-methyl-hexa-decanoyl-ACP + NAD+  (cytosol)
   Genes: unknown gene

82. 4-methyl-pentanoyl-ACPmalonyl-[acyl-carrier-protein] C-acyltransferase (decarboxylating)
   4-methyl-pentanoyl-ACP + H+ + Malonyl-[acyl-carrier protein] -> 6-methyl-3-oxo-heptanoyl-ACP + acyl carrier protein + CO2  (cytosol)
   Genes: g.2673.peg.2109 and g.2673.peg.2131

83. 6-methyl-3-oxo-heptanoyl-ACPNADP+ oxidoreductase
   6-methyl-3-oxo-heptanoyl-ACP + H+ + NADPH <-> 6-methyl-3-hydroxy-heptanoyl-ACP + NADP+  (cytosol)
   Genes: g.2673.peg.1649 or g.2673.peg.2223

84. 6-methyl-heptanoyl-ACPmalonyl-[acyl-carrier-protein] C-acyltransferase (decarboxylating)
   6-methyl-heptanoyl-ACP + H+ + Malonyl-[acyl-carrier protein] -> 8-methyl-3-oxo-nonanoyl-ACP + acyl carrier protein + CO2  (cytosol)
   Genes: g.2673.peg.2109 and g.2673.peg.2131

85. 8-methyl-3-oxo-nonanoyl-ACPNADP+ oxidoreductase
   8-methyl-3-oxo-nonanoyl-ACP + H+ + NADPH <-> 8-methyl-3-hydroxy-nonanoyl-ACP + NADP+  (cytosol)
   Genes: g.2673.peg.2223 or g.2673.peg.1649

86. 8-methyl-nonanoyl-ACPmalonyl-[acyl-carrier-protein] C-acyltransferase (decarboxylating)
   8-methyl-nonanoyl-ACP + H+ + Malonyl-[acyl-carrier protein] -> 10-methyl-3-oxo-undecanoyl-ACP + acyl carrier protein + CO2  (cytosol)
   Genes: g.2673.peg.2109 and g.2673.peg.2131

87. 10-methyl-3-oxo-undecanoyl-ACPNADP+ oxidoreductase
   10-methyl-3-oxo-undecanoyl-ACP + H+ + NADPH <-> 10-methyl-3-hydroxy-undecanoyl-ACP + NADP+  (cytosol)
   Genes: g.2673.peg.1649 or g.2673.peg.2223

88. 3-hydroxyacyl-CoA ((R)-3-hydroxybutanoyl-CoA)
   (R)-3-hydroxybutanoyl-CoA(4-) <-> crotonoyl-CoA(4-) + H2O  (cytosol)
   Genes: g.2673.peg.2743

89. 3-hydroxyacyl-CoA dehydratase (3-hydroxybutanoyl-CoA), EC 4.2.1.150, 4.2.1.17, 4.2.1.55
   (S)-3-hydroxybutanoyl-CoA(4-) <-> crotonoyl-CoA(4-) + H2O  (cytosol)

90. fatty-acid--CoA ligase (tetradecanoate)
   ATP + CoA + tetradecanoate (n-C14:0) <-> AMP + Diphosphate + Tetradecanoyl-CoA (n-C14:0CoA)  (cytosol)
   Genes: g.2673.peg.2575 or g.2673.peg.1362 or g.2673.peg.2558 or g.2673.peg.2278

91. fatty-acid--CoA ligase (hexadecanoate), EC 6.2.1.3
   ATP + CoA + Hexadecanoate (n-C16:0) <-> AMP + Palmitoyl-CoA (n-C16:0CoA) + Diphosphate  (cytosol)
   Genes: g.2673.peg.2558 or g.2673.peg.1362 or g.2673.peg.2575 or g.2673.peg.2278

92. Fatty-Acid- Coenzyme A Ligase (Hexadecenoate)
   ATP + CoA + Hexadecenoate (n-C16:1) <-> AMP + Hexadecenoyl-CoA (n-C16:1CoA) + Diphosphate  (cytosol)
   Genes: g.2673.peg.2575 or g.2673.peg.1362 or g.2673.peg.2558 or g.2673.peg.2278

93. fatty-acid--CoA ligase (octadecanoate), EC 6.2.1.3
   ATP + CoA + octadecanoate (n-C18:0) <-> AMP + Diphosphate + Stearoyl-CoA (n-C18:0CoA)  (cytosol)
   Genes: g.2673.peg.2575 or g.2673.peg.1362 or g.2673.peg.2558 or g.2673.peg.2278

94. fatty-acid--CoA ligase (octadecenoate)
   ATP + CoA + octadecenoate (n-C18:1) <-> AMP + Octadecenoyl-CoA (n-C18:1CoA) + Diphosphate  (cytosol)
   Genes: g.2673.peg.2575 or g.2673.peg.2558 or g.2673.peg.1362 or g.2673.peg.2278

95. fatty-acid--CoA ligase (ANTEISO15)
   ATP + CoA + Fatty acid (Anteiso-C15:0) <-> fa4coa,Anteiso-C15:0 CoA Anteisopentadecanoyl-CoA + AMP + Diphosphate  (cytosol)
   Genes: g.2673.peg.2278 or g.2673.peg.2575 or g.2673.peg.2558 or g.2673.peg.1362

96. fatty-acid--CoA ligase (ANTEISO17)
   ATP + CoA + Fatty acid (Anteiso-C17:0) <-> fa12coa,Anteiso-C17:0 CoA Anteisoheptadecanoyl-CoA + AMP + Diphosphate  (cytosol)
   Genes: g.2673.peg.2278 or g.2673.peg.2575 or g.2673.peg.2558 or g.2673.peg.1362

97. fatty-acid--CoA ligase (ISO14)
   ATP + CoA + Fatty acid (Iso-C14:0) <-> AMP + fa1coa,Iso-C14:0 CoA Isotetradecanoyl-CoA + Diphosphate  (cytosol)
   Genes: g.2673.peg.2278 or g.2673.peg.1362 or g.2673.peg.2558 or g.2673.peg.2575

98. fatty-acid--CoA ligase (ISO15)
   ATP + CoA + Fatty acid (Iso-C15:0) <-> AMP + fa3coa,Iso-C15:0 CoA Isopentadecanoyl-CoA + Diphosphate  (cytosol)
   Genes: g.2673.peg.2575 or g.2673.peg.2558 or g.2673.peg.1362 or g.2673.peg.2278

99. fatty-acid--CoA ligase (ISO16)
   ATP + CoA + Fatty acid (iso-C16:0) <-> AMP + fa6coa,Iso-C16:0 CoA Isohexadecanoyl-CoA + Diphosphate  (cytosol)
   Genes: g.2673.peg.2278 or g.2673.peg.2575 or g.2673.peg.2558 or g.2673.peg.1362

100. fatty-acid--CoA ligase (ISO17)
   ATP + CoA + Fatty acid (Iso-C17:0) <-> AMP + fa11coa, Iso-C17:0 CoA Isoheptadecanoyl-CoA + Diphosphate  (cytosol)
   Genes: g.2673.peg.2558 or g.2673.peg.1362 or g.2673.peg.2575 or g.2673.peg.2278

101. 3-hydroxyacyl-CoA dehydrogenase (acetoacetyl-CoA), EC 1.1.1.35
   Acetoacetyl-CoA + H+ + NADH <-> (S)-3-hydroxybutanoyl-CoA(4-) + NAD+  (cytosol)
   Genes: (unknown gene and g.2673.peg.2205) or g.2673.peg.2205

102. 3-hydroxyacyl-CoA dehydrogenase (3-oxohexanoyl-CoA), EC 1.1.1.211, 1.1.1.35
   3-Oxohexanoyl-CoA + H+ + NADH <-> (S)-3-Hydroxyhexanoyl-CoA + NAD+  (cytosol)
   Genes: (unknown gene and g.2673.peg.2205) or g.2673.peg.2205

103. 3-hydroxyacyl-CoA dehydrogenase (3-oxooctanoyl-CoA), EC 1.1.1.211, 1.1.1.35
   3-Oxooctanoyl-CoA + H+ + NADH <-> (S)-3-Hydroxyoctanoyl-CoA + NAD+  (cytosol)
   Genes: (unknown gene and g.2673.peg.2205) or g.2673.peg.2205

104. 3-hydroxyacyl-CoA dehydrogenase (3-oxodecanoyl-CoA), EC 1.1.1.211, 1.1.1.35
   3-Oxodecanoyl-CoA + H+ + NADH <-> (S)-3-Hydroxydecanoyl-CoA + NAD+  (cytosol)
   Genes: (unknown gene and g.2673.peg.2205) or g.2673.peg.2205

105. 3-hydroxyacyl-CoA dehydrogenase (3-oxododecanoyl-CoA), EC 1.1.1.211, 1.1.1.35
   3-Oxododecanoyl-CoA + H+ + NADH <-> (S)-3-Hydroxydodecanoyl-CoA + NAD+  (cytosol)
   Genes: (unknown gene and g.2673.peg.2205) or g.2673.peg.2205

106. 3-hydroxyacyl-CoA dehydrogenase (3-oxotetradecanoyl-CoA), EC 1.1.1.211, 1.1.1.35
   3-Oxotetradecanoyl-CoA + H+ + NADH <-> (S)-3-Hydroxytetradecanoyl-CoA + NAD+  (cytosol)
   Genes: (unknown gene and g.2673.peg.2205) or g.2673.peg.2205

107. 3-hydroxyacyl-CoA dehydrogenase (3-oxohexadecanoyl-CoA), EC 1.1.1.211, 1.1.1.35
   3-oxopalmitoyl-CoA(4-) + H+ + NADH <-> (S)-3-Hydroxyhexadecanoyl-CoA + NAD+  (cytosol)
   Genes: (unknown gene and g.2673.peg.2205) or g.2673.peg.2205

108. 3-hydroxyacyl-CoA dehydrogenase (2-Methylacetoacetyl-CoA), EC 1.1.1.178, 1.1.1.35
   (2S,3S)-3-hydroxy-2-methylbutanoyl-CoA(4-) + NAD+ <-> 2-methylacetoacetyl-CoA(4-) + H+ + NADH  (cytosol)
   Genes: (g.2673.peg.2205 and unknown gene) or g.2673.peg.2205

109. 3-hydroxyadipyl-CoA dehydrogenase (NADH), EC 1.1.1.157, 1.1.1.35
   (3S)-3-Hydroxyadipyl-CoA + NAD+ -> H+ + NADH + 3-Oxoadipyl-CoA  (cytosol)
   Genes: (g.2673.peg.2205 and unknown gene) or g.2673.peg.2205

110. beta-ketoacyl-ACP synthase, EC 2.3.1.-, 2.3.1.179, 2.3.1.180
   Acetyl-ACP + H+ + Malonyl-[acyl-carrier protein] -> acyl carrier protein + Acetoacetyl-ACP + CO2  (cytosol)
   Genes: g.2673.peg.2109 and g.2673.peg.2131

111. 3-oxoacyl-[acyl-carrier-protein] reductase (n-C4:0), EC 1.1.1.100
   Acetoacetyl-ACP + H+ + NADPH <-> (3R)-3-Hydroxyacyl-[acyl-carrier protein] + NADP+  (cytosol)
   Genes: g.2673.peg.1649 or g.2673.peg.2223

112. 3-hydroxyacyl-[acyl-carrier-protein] dehydratase (n-C4:0), EC 4.2.1.58
   (3R)-3-Hydroxyacyl-[acyl-carrier protein] -> But-2-enoyl-[acyl-carrier protein] + H2O  (cytosol)

113. enoyl-[acyl-carrier-protein] reductase (NADH) (n-C4:0), EC 2.3.1.-
   But-2-enoyl-[acyl-carrier protein] + H+ + NADH -> Butyryl-ACP (n-C4:0ACP) + NAD+  (cytosol)

114. 3-oxoacyl-[acyl-carrier-protein] synthase (n-C6:0), EC 2.3.1.86
   Butyryl-ACP (n-C4:0ACP) + H+ + Malonyl-[acyl-carrier protein] -> 3-Oxohexanoyl-[acyl-carrier protein] + acyl carrier protein + CO2  (cytosol)
   Genes: g.2673.peg.2109 and g.2673.peg.2131

115. 3-oxoacyl-[acyl-carrier-protein] reductase (n-C6:0), EC 1.1.1.100, 2.3.1.-, 2.3.1.85
   3-Oxohexanoyl-[acyl-carrier protein] + H+ + NADPH <-> (R)-3-Hydroxyhexanoyl-[acyl-carrier protein] + NADP+  (cytosol)
   Genes: g.2673.peg.1649 or g.2673.peg.2223

116. 3-hydroxyacyl-[acyl-carrier-protein] dehydratase (n-C6:0), EC 2.3.1.-, 2.3.1.85, 2.3.1.86
   (R)-3-Hydroxyhexanoyl-[acyl-carrier protein] -> H2O + trans-Hex-2-enoyl-[acyl-carrier protein]  (cytosol)

117. enoyl-[acyl-carrier-protein] reductase (NADH) (n-C6:0), EC 2.3.1.-
   H+ + NADH + trans-Hex-2-enoyl-[acyl-carrier protein] -> Hexanoyl-ACP (n-C6:0ACP) + NAD+  (cytosol)

118. 3-oxoacyl-[acyl-carrier-protein] synthase (n-C8:0), EC 2.3.1.86
   H+ + Hexanoyl-ACP (n-C6:0ACP) + Malonyl-[acyl-carrier protein] -> 3-Oxooctanoyl-[acyl-carrier protein] + acyl carrier protein + CO2  (cytosol)
   Genes: g.2673.peg.2131 and g.2673.peg.2109

119. 3-oxoacyl-[acyl-carrier-protein] reductase (n-C8:0), EC 1.1.1.100, 2.3.1.-, 2.3.1.85
   3-Oxooctanoyl-[acyl-carrier protein] + H+ + NADPH <-> (R)-3-Hydroxyoctanoyl-[acyl-carrier protein] + NADP+  (cytosol)
   Genes: g.2673.peg.1649 or g.2673.peg.2223

120. 3-hydroxyacyl-[acyl-carrier-protein] dehydratase (n-C8:0), EC 2.3.1.-, 2.3.1.85, 2.3.1.86
   (R)-3-Hydroxyoctanoyl-[acyl-carrier protein] -> H2O + trans-Oct-2-enoyl-[acyl-carrier protein]  (cytosol)

121. enoyl-[acyl-carrier-protein] reductase (NADH) (n-C8:0), EC 2.3.1.-
   H+ + NADH + trans-Oct-2-enoyl-[acyl-carrier protein] -> NAD+ + Octanoyl-ACP (n-C8:0ACP)  (cytosol)

122. 3-oxoacyl-[acyl-carrier-protein] synthase (n-C10:0), EC 2.3.1.86
   H+ + Malonyl-[acyl-carrier protein] + Octanoyl-ACP (n-C8:0ACP) -> 3-Oxodecanoyl-[acyl-carrier protein] + acyl carrier protein + CO2  (cytosol)
   Genes: g.2673.peg.2109 and g.2673.peg.2131

123. 3-oxoacyl-[acyl-carrier-protein] reductase (n-C10:0), EC 1.1.1.100, 2.3.1.-, 2.3.1.85
   3-Oxodecanoyl-[acyl-carrier protein] + H+ + NADPH <-> (R)-3-Hydroxydecanoyl-[acyl-carrier protein] + NADP+  (cytosol)
   Genes: g.2673.peg.2223 or g.2673.peg.1649

124. 3-hydroxyacyl-[acyl-carrier-protein] dehydratase (n-C10:0), EC 2.3.1.-, 2.3.1.85, 2.3.1.86
   (R)-3-Hydroxydecanoyl-[acyl-carrier protein] -> H2O + trans-Dec-2-enoyl-[acyl-carrier protein]  (cytosol)

125. enoyl-[acyl-carrier-protein] reductase (NADH) (n-C10:0), EC 2.3.1.-
   H+ + NADH + trans-Dec-2-enoyl-[acyl-carrier protein] -> Decanoyl-ACP (n-C10:0ACP) + NAD+  (cytosol)

126. 3-oxoacyl-[acyl-carrier-protein] synthase (n-C12:0), EC 2.3.1.86
   Decanoyl-ACP (n-C10:0ACP) + H+ + Malonyl-[acyl-carrier protein] -> 3-Oxododecanoyl-[acyl-carrier protein] + acyl carrier protein + CO2  (cytosol)
   Genes: g.2673.peg.2109 and g.2673.peg.2131

127. 3-oxoacyl-[acyl-carrier-protein] reductase (n-C12:0), EC 1.1.1.100, 2.3.1.-, 2.3.1.85
   3-Oxododecanoyl-[acyl-carrier protein] + H+ + NADPH <-> (R)-3-Hydroxydodecanoyl-[acyl-carrier protein] + NADP+  (cytosol)
   Genes: g.2673.peg.2223 or g.2673.peg.1649

128. 3-hydroxyacyl-[acyl-carrier-protein] dehydratase (n-C12:0), EC 2.3.1.-, 2.3.1.85, 2.3.1.86
   (R)-3-Hydroxydodecanoyl-[acyl-carrier protein] -> H2O + trans-Dodec-2-enoyl-[acyl-carrier protein]  (cytosol)

129. enoyl-[acyl-carrier-protein] reductase (NADH) (n-C12:0), EC 2.3.1.-
   H+ + NADH + trans-Dodec-2-enoyl-[acyl-carrier protein] -> Dodecanoyl-ACP (n-C12:0ACP) + NAD+  (cytosol)

Genes: g.2673.peg.2223, g.2673.peg.1649, g.2673.peg.2109, g.2673.peg.2131, g.2673.peg.2743, g.2673.peg.2575, g.2673.peg.1362, g.2673.peg.2558, g.2673.peg.2278, g.2673.peg.2205